1659.4 (emmamglass/Bacterial_Pathogens_GENRE_Database): Terpenoid backbone biosynthesis
Organism: Actinomyces israelii
13 reactions and 12 genes.
The model file names no subsystems; reactions are grouped by the subsystem or pathway that their identifiers have in BiGG, VMH, KEGG or MetaCyc, so a group may be only a fragment of its pathway.
The model names genes by KEGG entries, such as air:NCTC12972_01156. These are probably homologs, not this organism's own genes.

1. (E)-4-hydroxy-3-methylbut-2-en-1-yl-diphosphate:oxidized ferredoxin (rxn32619_c), EC 1.17.7.1
   2-C-methyl-D-erythritol2-4-cyclodiphosphate + 2 H+ + 2 Reducedferredoxin <=> 1-Hydroxy-2-methyl-2-butenyl 4-diphosphate + H2O + 2 Oxidizedferredoxin  (cytosol)
   Genes: air:NCTC12972_01156

2. (E)-4-hydroxy-3-methylbut-2-en-1-yl diphosphate reductase (rxn26481_c), EC 1.17.1.2
   NADH + H+ + 1-Hydroxy-2-methyl-2-butenyl 4-diphosphate => H2O + NAD + DMAPP  (cytosol)
   Genes: air:NCTC12972_00066 or mtho:MOTHE_c13140

3. (2E,6E)-farnesyl diphosphate synthetase (rxn38135_c), EC 2.5.1.1
   DMAPP + Isopentenyldiphosphate => PPi + H+ + Geranyldiphosphate  (cytosol)
   Genes: air:NCTC12972_00972

4. (2E,6E)-farnesyl diphosphate synthase (rxn38104_c), EC 2.5.1.10
   Isopentenyldiphosphate + Geranyldiphosphate => Farnesyldiphosphate + PPi + H+  (cytosol)
   Genes: air:NCTC12972_00972

5. Trans,Trans-Farnesyl-Diphosphate:Isopentenyl-Diphosphate Farnesyltranstransferase (rxn38099_c), EC 2.5.1.29
   Isopentenyldiphosphate + Farnesyldiphosphate => Geranylgeranyl diphosphate + PPi + H+  (cytosol)
   Genes: air:NCTC12972_00972

6. Heppp Synthase (rxn29019_c), EC 2.5.1.30
   4 Isopentenyldiphosphate + Farnesyldiphosphate => all-trans-Heptaprenyl diphosphate + 4 PPi + 4 H+  (cytosol)
   Genes: air:NCTC12972_00149

7. Z-farnesyl diphosphate synthase (rxn14126_c), EC 2.5.1.68
   Isopentenyldiphosphate + Geranyldiphosphate => (2Z,6E)-Farnesyl diphosphate + PPi + H+  (cytosol)
   Genes: air:NCTC12972_00061

8. (E)-4-hydroxy-3-methylbut-2-en-1-yl diphosphate reductase (rxn19956_c), EC 1.17.1.2
   NADPH + H+ + 1-Hydroxy-2-methyl-2-butenyl 4-diphosphate => H2O + NADP + Isopentenyldiphosphate  (cytosol)
   Genes: air:NCTC12972_00066 or mtho:MOTHE_c13140

9. Di-Trans,Poly-Cis-Decaprenyl-Diphosphate:Isopentenyl-Diphosphate (rxn32376_c), EC 2.5.1.31
   trans,trans,cis-Geranylgeranyl diphosphate + 7 Isopentenyldiphosphate => 7 PPi + 7 H+ + Bactoprenyl diphosphate  (cytosol)
   Genes: air:NCTC12972_01011

10. 2-C-methyl-D-erythritol 2,4-cyclodiphosphate synthase (rxn28646_c), EC 4.6.1.12
   CMP + 2-C-methyl-D-erythritol2-4-cyclodiphosphate => 2-phospho-4--cytidine5-diphospho-2-C-methyl-D-erythritol  (cytosol)
   Genes: air:NCTC12972_01762

11. Cdp-Me Kinase (rxn27525_c), EC 2.7.1.148
   ATP + 4--cytidine5-diphospho-2-C-methyl-D-erythritol <=> ADP + H+ + 2-phospho-4--cytidine5-diphospho-2-C-methyl-D-erythritol  (cytosol)
   Genes: air:NCTC12972_00001

12. 1-Deoxy-D-xylulose-5-phosphate isomeroreductase (rxn19646_c), EC 1.1.1.267
   NADP + 2-C-methyl-D-erythritol4-phosphate <=> 1-deoxy-D-xylulose5-phosphate + NADPH + H+  (cytosol)
   Genes: air:NCTC12972_01158 or psim:KR76_10670

13. CAAX protease (rxn16686_c), EC 3.4.22.-, 3.4.24.84
   S-Farnesyl protein + H2O <=> Peptide + Protein C-terminal S-farnesyl-L-cysteine  (cytosol)
   Genes: stri:C7M71_006460

Genes: air:NCTC12972_00972, air:NCTC12972_01156, air:NCTC12972_01762, air:NCTC12972_01158, psim:KR76_10670, stri:C7M71_006460, air:NCTC12972_00001, air:NCTC12972_00149, air:NCTC12972_00066, mtho:MOTHE_c13140, air:NCTC12972_00061, air:NCTC12972_01011